One subsystem of Path2Models BMID000000140780, a genome-scale metabolic model of Corynebacterium pseudotuberculosis (strain FRC41): 2 reactions and 2 genes.
The model assigns no subsystems; reactions are grouped by the KEGG pathway of their KEGG reaction, so a group may be only a fragment of its pathway. Arrows are two-way because the pipeline did not curate directions.

- H2O + hydrogen phosphonatoacetate(2-) ⇌ H(+) + acetate + phosphate in the intracellular. Phosphonoacetate phosphonohydrolase (EC 3.11.1.2), encoded by cpfrc_00747.
- H(+) + CoA + N-acetyl demethylphosphinothricin ⇌ acetyl-CoA(4-) + demethyl-phosphinothricin in the intracellular. acetyl-CoA:demethylphosphinothricin N-acetyltransferase (EC 2.3.1.-), encoded by cpfrc_00734.

Subsystem: Phosphonate and phosphinate metabolism